One subsystem of EMBL GEMs Methylobacterium radiotolerans JCM 2831, a genome-scale metabolic model of Methylobacterium radiotolerans JCM 2831: 11 reactions and 9 genes.
The model file names no subsystems; reactions are grouped by the subsystem or pathway that their identifiers have in BiGG, VMH, KEGG or MetaCyc, so a group may be only a fragment of its pathway.

- H2O + Two linked disacharide pentapeptide and tripeptide murein units (uncrosslinked, middle of chain) => D-Alanine + Two linked disacharide tetrapeptide and tripeptide murein units (uncrosslinked, middle of chain) in the periplasm. Murein D,D-carboxypeptidase (murein5p3p) (periplasm) (EC 3.4.16.4), encoded by MRAD2831_RS35940 [WP_012317794_1] or MRAD2831_RS43780 [WP_012319351_1] or MRAD2831_RS39420 [WP_041372295_1].
- 2 Undecaprenyl-diphospho-N-acetylmuramoyl-(N-acetylglucosamine)-L-ala-D-glu-meso-2,6-diaminopimeloyl-D-ala-D-ala [cytosol] => 2 H+ [cytosol] + 2 Undecaprenyl diphosphate [cytosol] + Two linked disacharide pentapeptide murein units (uncrosslinked, middle of chain) [periplasm]. Murein polymerizing transglycosylase, encoded by pbpC [WP_012317915_1] or MRAD2831_RS43675 [WP_012319331_1] or MRAD2831_RS47750 [WP_012320121_1] or MRAD2831_RS53565 [WP_012321279_1] or WP_043073142.1 or (pbpC [WP_012317915_1] and murJ [WP_012321417_1]) or (murJ [WP_012321417_1] and WP_043073142.1).
- Two linked disacharide pentapeptide murein units (uncrosslinked, middle of chain) => D-Alanine + Two disacharide linked murein units, pentapeptide crosslinked tetrapeptide (A2pm->D-ala) (middle of chain) in the periplasm. Murein crosslinking transpeptidase 1A:(A2pm->D-ala) (periplasm), encoded by MRAD2831_RS47750 [WP_012320121_1] or WP_043073142.1.
- H2O + Two disacharide linked murein units, pentapeptide crosslinked tetrapeptide (A2pm->D-ala) (middle of chain) => D-Alanine + Two disacharide linked murein units, tetrapeptide corsslinked tetrapeptide (A2pm->D-ala) (middle of chain) in the periplasm. Murein D,D-carboxypeptidase (murein5px4p) (periplasm) (EC 3.4.16.4), encoded by MRAD2831_RS35940 [WP_012317794_1] or MRAD2831_RS43780 [WP_012319351_1] or MRAD2831_RS39420 [WP_041372295_1].
- Two linked disacharide pentapeptide murein units (uncrosslinked, middle of chain) => D-Alanyl-D-alanine + Two disacharide linked murein units, pentapeptide corsslinked tripeptide (A2pm->A2pm) (middle of chain) in the periplasm. Murein crosslinking transpeptidase 1B:(A2pm->A2pm) (periplasm), encoded by MRAD2831_RS47750 [WP_012320121_1] or WP_043073142.1.
- H2O + Two disacharide linked murein units, pentapeptide corsslinked tripeptide (A2pm->A2pm) (middle of chain) => D-Alanyl-D-alanine + Two disacharide linked murein units, tripeptide crosslinked tripeptide (A2pm->A2pm) (middle of chain) in the periplasm. Murein L,D-carboxypeptidase (murein5px3p) (periplasm) (EC 3.4.17.13), no gene assigned.
- H2O + Two linked disacharide pentapeptide murein units (uncrosslinked, middle of chain) => D-Alanine + Two linked disacharide pentapeptide and tetrapeptide murein units (uncrosslinked, middle of chain) in the periplasm. Murein D,D-carboxypeptidase (murein5p5p) (periplasm) (EC 3.4.16.4), encoded by MRAD2831_RS35940 [WP_012317794_1] or MRAD2831_RS43780 [WP_012319351_1] or MRAD2831_RS39420 [WP_041372295_1].
- H2O + Two linked disacharide pentapeptide and tetrapeptide murein units (uncrosslinked, middle of chain) => D-Alanine + Two linked disacharide tetrapeptide murein units (uncrosslinked, middle of chain) in the periplasm. Murein D,D-carboxypeptidase (murein5p4p) (periplasm) (EC 3.4.16.4), encoded by MRAD2831_RS35940 [WP_012317794_1] or MRAD2831_RS43780 [WP_012319351_1] or MRAD2831_RS39420 [WP_041372295_1].
- Undecaprenyl-diphospho-N-acetylmuramoyl-(N-acetylglucosamine)-L-ala-D-glu-meso-2,6-diaminopimeloyl-D-ala-D-ala [cytosol] + Two linked disacharide pentapeptide murein units (uncrosslinked, middle of chain) [periplasm] => H+ [cytosol] + Undecaprenyl diphosphate [cytosol] + Three linked disacharide pentapeptide murein units (uncrosslinked, middle of chain) [periplasm]. Murein polymerizing transglycosylase 2 (three linked units), encoded by pbpC [WP_012317915_1] or MRAD2831_RS47750 [WP_012320121_1] or WP_043073142.1 or (pbpC [WP_012317915_1] and murJ [WP_012321417_1]) or (murJ [WP_012321417_1] and WP_043073142.1).
- Three linked disacharide pentapeptide murein units (uncrosslinked, middle of chain) => 2 D-Alanine + Three disacharide linked murein units (pentapeptide crosslinked tetrapeptide (A2pm->D-ala) tetrapeptide corsslinked tetrapeptide (A2pm->D-ala)) (middle of chain) in the periplasm. Murein crosslinking transpeptidase 1A:(A2pm->D-ala) (periplasm), encoded by MRAD2831_RS47750 [WP_012320121_1] or WP_043073142.1.
- H2O + Three disacharide linked murein units (pentapeptide crosslinked tetrapeptide (A2pm->D-ala) tetrapeptide corsslinked tetrapeptide (A2pm->D-ala)) (middle of chain) => D-Alanine + Three disacharide linked murein units (tetrapeptide crosslinked tetrapeptide (A2pm->D-ala) & tetrapeptide corsslinked tetrapeptide (A2pm->D-ala)) (middle of chain) in the periplasm. Murein D,D-carboxypeptidase (murein5px4px4p) (periplasm) (EC 3.4.16.4), encoded by MRAD2831_RS35940 [WP_012317794_1] or MRAD2831_RS43780 [WP_012319351_1] or MRAD2831_RS39420 [WP_041372295_1].

Genes: MRAD2831_RS47750, WP_043073142.1, MRAD2831_RS35940, MRAD2831_RS43780, MRAD2831_RS39420, pbpC, MRAD2831_RS43675, MRAD2831_RS53565, murJ

Subsystem: Murein Biosynthesis